One subsystem of Lactobacillus casei A2-362 (Tjmoutinho/Lactobacillus), a genome-scale metabolic model of Lacticaseibacillus casei: 7 reactions and 11 genes.
The model file names no subsystems; reactions are grouped by the subsystem or pathway that their identifiers have in BiGG, VMH, KEGG or MetaCyc, so a group may be only a fragment of its pathway.

- ATP + L-Fucose <-> ADP + H+ + L-Fucose 1-phosphate in the cytosol. ATP:6-deoxy-L-galactose 1-phosphotransferase (EC 2.7.1.52), encoded by 1051653_._4_._peg_._441.
- ATP + D-Fructose <-> ADP + H+ + D-fructose-1-phosphate in the cytosol. ATP:D-fructose 1-phosphotransferase (EC 2.7.1.3), encoded by 1051653_._4_._peg_._1058.
- ATP + D-fructose-1-phosphate <-> ADP + H+ + D-fructose-1,6-bisphosphate in the cytosol. ATP:D-fructose-1-phosphate 6-phosphotransferase (EC 2.7.1.56), encoded by ((1051653_._4_._peg_._2351 or 1051653_._4_._peg_._80) and 1051653_._4_._peg_._441) or 1051653_._4_._peg_._69.
- D-fructose-1-phosphate <-> Glycerone-phosphate + D-Glyceraldehyde in the cytosol. D-Fructose 1-phosphate D-glyceraldehyde-3-phosphate-lyase (EC 4.1.2.13), encoded by 1051653_._4_._peg_._2341 or 1051653_._4_._peg_._2858.
- L-Rhamnulose 1-phosphate <-> Glycerone-phosphate + L-Lactaldehyde in the cytosol. L-Rhamnulose-1-phosphate lactaldehyde-lyase (EC 4.1.2.19), encoded by 1051653_._4_._peg_._1402 or 1051653_._4_._peg_._2796.
- ATP + D-Glyceraldehyde <-> ADP + H+ + Glyceraldehyde3-phosphate in the cytosol. ATP:D-glyceraldehyde 3-phosphotransferase (EC 2.7.1.28), encoded by 1051653_._4_._peg_._532.
- D-mannose-6-phosphate <-> D-Mannose1-phosphate in the cytosol. D-Mannose 6-phosphate 1,6-phosphomutase (EC 5.4.2.8), encoded by 1051653_._4_._peg_._3362.

Subsystem: Fructose and mannose metabolism